One subsystem of output_orthofinder_from_CFT073 (PaulineGHG/aucomana), a genome-scale metabolic model of an organism or community that the file does not name: 7 reactions and 17 genes.

reaction | equation | compartment | EC | gene rule | PMID
Dihydroorotase | (S)-dihydroorotate + H2O <=> H+ + N-carbamoyl-L-aspartate | cytosol | - | SF1068 | -
Aspartate carbamoyltransferase | L-aspartate + carbamoyl phosphate <=> H+ + phosphate + N-carbamoyl-L-aspartate | cytosol | - | (SF4246) or (SF4245) | -
CTP synthase | L-glutamine + H2O => L-glutamate + ammonium | cytosol | - | (SF3252) or (SF2553) or (SF1569) or (SF0030) or (SF2795) or (SF3253) or (SF0619) or (SF0029) or (SF2087) or (SF0430) or (SF2085) | -
Orotate phosphoribosyltransferase | orotidine 5'-phosphate + diphosphate <=> 5-phospho-α-D-ribose 1-diphosphate + orotate | cytosol | - | SF3681 | -
Orotidine 5'-phosphate decarboxylase | H+ + orotidine 5'-phosphate => CO2 + UMP | cytosol | - | SF1285 | -
Carbamoyl-phosphate synthase | 2 ATP + hydrogencarbonate + ammonium => 2 ADP + phosphate + carbamoyl phosphate + 2 H+ | cytosol | - | (SF0029) or (SF0030) | -
Dihydroorotate dehydrogenase | fumarate + (S)-dihydroorotate => orotate + succinate | cytosol | - | SF0946 | -

Subsystem: UMP biosynthesis II